One subsystem of Gut microbiome atlas model msp_0112, a genome-scale metabolic model of Blautia hydrogenotrophica (metagenomic species pangenome msp_0112): 4 reactions.
The model file names no subsystems; reactions are grouped by the subsystem or pathway that their identifiers have in BiGG, VMH, KEGG or MetaCyc, so a group may be only a fragment of its pathway.

- H+ + 4-Coumarate -> CO2 + 4-Vinylphenol in the cytosol. phenylacrylic acid decarboxylase (EC 4.1.1.-), no gene assigned.
- H+ + Caffeate -> CO2 + 3,4-Dihydroxystyrene in the cytosol. rxn02415 (EC 4.1.1.-), no gene assigned.
- H2O + beta-D-Glucosyl-2-coumarinate -> D-Glucose + 2-Coumarinate in the cytosol. beta-D-Glucosyl-2-coumarinate glucohydrolase (EC 3.2.1.21), no gene assigned.
- S-Adenosyl-L-methionine + 5-Hydroxyferuloyl-CoA <-> S-Adenosyl-homocysteine + H+ + Sinapoyl-CoA in the cytosol. S-adenosyl-L-methionine:caffeoyl-CoA 3-O-methyltransferase (EC 2.1.1.104), no gene assigned.

Subsystem: Phenylpropanoid biosynthesis